Nicotinate and nicotinamide metabolism in Pasteurella multocida 36950
Subsystem of Path2Models BMID000000140744, a genome-scale metabolic model of Pasteurella multocida 36950. It holds 16 reactions and 17 genes.
The model assigns no subsystems; reactions are grouped by the KEGG pathway of their KEGG reaction, so a group may be only a fragment of its pathway. Arrows are two-way because the pipeline did not curate directions.

1. Deamino-NAD+ nucleotidohydrolase (MNXR1659_i), EC 3.6.1.22, 3.6.1.9
   H2O + deamido-NAD(2-) ⇌ 2 H(+) + AMP + nicotinate beta-D-ribonucleotide  (intracellular)
   Genes: Pmu_20340
   KEGG R03004

2. Nicotinate D-ribonucleotide phosphohydrolase (MNXR3870_i), EC 3.1.3.5
   nicotinate beta-D-ribonucleotide + H2O ⇌ beta-D-ribosylnicotinate + phosphate  (intracellular)
   Genes: Pmu_08190 or Pmu_14530 or Pmu_18800
   KEGG R03346

3. Nicotinate D-ribonucleoside:orthophosphate ribosyltransferase (MNXR3856_i), EC 2.4.2.1
   H(+) + nicotinate + alpha-D-ribose 1-phosphate(2-) ⇌ beta-D-ribosylnicotinate + phosphate  (intracellular)
   Genes: Pmu_19520
   KEGG R02295

4. Nicotinate D-ribonucleotide:diphosphate phosphoribosyltransferase (MNXR55749_i), EC 2.4.2.11
   H(+) + nicotinate + 5-phosphoribosyl diphosphate ⇌ diphosphate(3-) + nicotinate beta-D-ribonucleotide  (intracellular)
   Genes: Pmu_01630
   KEGG R01724

5. Nicotinate-nucleotide:pyrophosphate phosphoribosyltransferase (carboxylating) (MNXR55770_i), EC 2.4.2.19
   2 H(+) + 5-phosphoribosyl diphosphate + quinolinate(2-) ⇌ diphosphate(3-) + CO(2) + nicotinate beta-D-ribonucleotide  (intracellular)
   Genes: MetaCyc_GJSX_160_MONOMER
   KEGG R03348

6. N-Ribosylnicotinamide:orthophosphate ribosyltransferase (MNXR4360_i), EC 2.4.2.1
   H(+) + nicotinamide + alpha-D-ribose 1-phosphate(2-) ⇌ beta-nicotinamide D-riboside + phosphate  (intracellular)
   Genes: Pmu_19520
   KEGG R02294

7. Nicotinamide ribonucleotide phosphohydrolase (MNXR15016_i), EC 3.1.3.5
   H2O + beta-nicotinamide D-ribonucleotide ⇌ beta-nicotinamide D-riboside + phosphate  (intracellular)
   Genes: Pmu_08190 or Pmu_14530 or Pmu_18800 or MetaCyc_GJSX_1435_MONOMER or MetaCyc_GJSX_1858_MONOMER
   KEGG R02323

8. Maleate cis-trans-isomerase (MNXR3385_i), EC 5.2.1.1
   fumarate(2-) ⇌ maleate(2-)  (intracellular)
   KEGG R01087

9. maleamate amidohydrolase (MNXR3386_i), EC 3.5.1.107
   H2O + maleamate ⇌ maleate(2-) + NH4(+)  (intracellular)
   KEGG R03540

10. N-formylmaleamic acid amidohydrolase (MNXR3811_i), EC 3.5.1.106
   H2O + N-formylmaleamate ⇌ H(+) + formate + maleamate  (intracellular)
   KEGG R09126

11. 2,5-dihydroxypyridine:oxygen 5,6-oxidoreductase (MNXR4551_i), EC 1.13.11.9
   H(+) + N-formylmaleamate ⇌ dioxygen + pyridine-2,5-diol  (intracellular)
   KEGG R09125

12. 6-hydroxy-3-succinoylpyridine hydrolase (MNXR61159_i), EC 1.14.13.163, 3.7.1.-
   2 H(+) + 2 NADH(2-) + dioxygen + 4-(6-hydroxypyridin-3-yl)-4-oxobutanoate ⇌ 4-oxobutanoate + H2O + 2 NAD(+) + pyridine-2,5-diol  (intracellular)
   KEGG R09472

13. NAD+ phosphohydrolase (MNXR3745_i), EC 3.6.1.22, 3.6.1.9, 6.5.1.2
   H2O + NAD(+) ⇌ 2 H(+) + AMP + beta-nicotinamide D-ribonucleotide  (intracellular)
   Genes: Pmu_20340 or MetaCyc_GJSX_2011_MONOMER
   KEGG R00103

14. ATP:NAD+ 2'-phosphotransferase (MNXR3759_i), EC 2.7.1.23
   H(+) + NADP(+) + ADP ⇌ ATP + NAD(+)  (intracellular)
   Genes: Pmu_03970 or Pmu_08240 or Pmu_08250 or MetaCyc_GJSX_388_MONOMER
   KEGG R00104

15. NADPH:NAD+ oxidoreductase (MNXR3771_i), EC 1.6.1.1, 1.6.1.2
   NADPH + NAD(+) ⇌ NADH(2-) + NADP(+)  (intracellular)
   Genes: Pmu_08240 or Pmu_08250 or Pmu_03970 or MetaCyc_GJSX_812_MONOMER or MetaCyc_GJSX_813_MONOMER
   KEGG R00112

16. NADP+ 2'-phosphohydrolase (MNXR3767_i), EC 3.1.3.-
   H2O + NADP(+) ⇌ NAD(+) + phosphate  (intracellular)
   Genes: MetaCyc_GJSX_90_MONOMER
   KEGG R00118

Genes: Pmu_20340, Pmu_08190, Pmu_14530, Pmu_18800, Pmu_19520, Pmu_01630, MetaCyc_GJSX_2011_MONOMER, MetaCyc_GJSX_1435_MONOMER, MetaCyc_GJSX_1858_MONOMER, Pmu_03970, Pmu_08240, Pmu_08250, MetaCyc_GJSX_388_MONOMER, MetaCyc_GJSX_812_MONOMER, MetaCyc_GJSX_813_MONOMER, MetaCyc_GJSX_90_MONOMER, MetaCyc_GJSX_160_MONOMER